reference_database_700 (csiro/PLUM): Fatty acid degradation, mitochondria
Organism: Pseudomonas aeruginosa PAO1
4 reactions.
The model file names no subsystems; reactions are grouped by the subsystem or pathway that their identifiers have in BiGG, VMH, KEGG or MetaCyc, so a group may be only a fragment of its pathway.

1. 3-hydroxacyl-CoA dehydrogenase (24:0)
   3-hydroxytetracosanoyl-CoA + NAD+ -> 3-oxo-tetracosanoyl-CoA + H+ + NADH  (peroxisome)

2. Acyl-CoA oxidase (20:4(5Z,8Z,11Z,14Z))
   C20:4-CoA + FAD -> (2E,5Z,8Z,11Z,14Z)-eicosapentaenoyl-CoA + FADH2  (peroxisome)

3. Delta-3(Z)-Delta-2(E)-enoyl-CoA isomerase (18:5(3Z,6Z,9Z,12Z,15Z))
   (3Z,6Z,9Z,12Z,15Z)-octadecapentaenoyl-CoA -> (2E,6Z,9Z,12Z,15Z)-octadecapentaenoyl-CoA  (peroxisome)

4. 3-hydroxacyl-CoA dehydrogenase (14:3 3-hydroxy-(5Z,8Z,11Z))
   3-hydroxy-(5Z,8Z,11Z)-tetradecatrienoyl-CoA + NAD+ -> 3-oxo-(5Z,8Z,11Z)-tetradecatrienoyl-CoA + H+ + NADH  (peroxisome)